Cardiolipin Biosynthesis CL(14:1(9Z)/14:1(11Z)/15:0/29:0) (SMP0009531, PW010389)

Organism: Saccharomyces cerevisiae
Category: Metabolite Pathway / Metabolic

Summary:
The biosynthesis of cardiolipin (CL) begins in the endoplasmic reticulum. Glycerone phosphate interacts with an NADPH resulting in the release of NADP and glycerol 3-phosphate. Glycerol 3-phosphate reacts with glycerol-3-phosphate O-acyltransferase resulting in the release of 1-acyl-sn-glycerol 3-phosphate (lysophosphatidic acid or LysoPA). The resulting compound reacts with an acyl-CoA via lysophosphatidate acyltransferase, resulting in the release of a phosphatidic acid (PA or 1,2-diacyl-sn-glycerol 3-phosphate). Phosphatidic acid is transported to the mitochondrial outer membrane. Once in, it gets transported into the mitochondrial inner membrane. The phosphatidic acid reacts with cytidine triphosphate through a phosphatidate cytidyltransferase resulting in the release of a CDP-diacylglycerol (CDP-DG). The resulting compound reacts with a glycerol 3-phosphate through a CDP-diacylglycerol-glycerol-3-phosphate 3-phosphatidyltransferase resulting in the release of cytidine monophosphate and phosphatidylglycerophosphate (PGP). PGP reacts with phosphatidylglycerophosphatase GEP4 resulting in the release of phosphatidylglycerol (PG). PG reacts with a CDP-DG through a cardiolipin synthase resulting in the release of CL and cytidine monophosphate. Cardiolipin remodelling begins with the removal of an acyl chain to form 1-monolysocardiolipin (1-MLCL) via the lipase Cld1p. This is followed by the enzyme Taz1p transferring an acyl chain from a phospholipid (e.g. phosphatidylcholine) to reform cardiolipin.

Reactions:
1. Hydrogen Ion + Glycerone phosphate + NADPH => NADP + Glycerol 3-phosphate
2. (2E)-Hexadecenoyl-CoA + Glycerol 3-phosphate => Coenzyme A + 1-palmitoylglycerol 3-phosphate; catalysed by Glycerol-3-phosphate O-acyltransferase (GPT2, SCT1)
3. Palmityl-CoA + 1-palmitoylglycerol 3-phosphate => Coenzyme A + PA(14:1(9Z)/14:1(11Z)); catalysed by oleoyl-CoA: lysophosphatidate acyltransferase (LOA1, ALE1, TGL4, SLC1, TGL5)
4. Transport: PA(14:1(9Z)/14:1(11Z)) [Endoplasmic Reticulum] => PA(14:1(9Z)/14:1(11Z)) [Mitochondrial Outer Membrane]; transporter: ERMES COMPLEX (MMM1, MDM12, MDM10, MDM34)
5. Transport: PA(14:1(9Z)/14:1(11Z)) [Mitochondrial Outer Membrane] => PA(14:1(9Z)/14:1(11Z)) [Inner Membrane]; transporter: Ups1/Mdm35p heterodimer (UPS1, MDM35)
6. Cytidine triphosphate + Hydrogen Ion + PA(14:1(9Z)/14:1(11Z)) => CDP-DG(14:1(9Z)/14:1(11Z)) + Pyrophosphate; catalysed by Phosphatidate cytidylyltransferase (CDS1, TAM41); EC 2.7.7.41
7. CDP-DG(14:1(9Z)/14:1(11Z)) + Glycerol 3-phosphate => Cytidine monophosphate + PGP(16:0/16:0) + Hydrogen Ion; catalysed by CDP-diacylglycerol--glycerol-3-phosphate 3-phosphatidyltransferase (PGS1); EC 2.7.8.5
8. Water + PGP(16:0/16:0) => PG(16:0/16:0) + Phosphate; catalysed by Phosphatidylglycerophosphatase GEP4, mitochondrial (GEP4); EC 3.1.3.27
9. PG(16:0/16:0) + CDP-DG(15:0/29:0) => Cytidine monophosphate + Hydrogen Ion + CL(14:1(9Z)/14:1(11Z)/15:0/29:0); catalysed by Cardiolipin synthase (CMP-forming) (CRD1); EC 2.7.8.41
10. CL(14:1(9Z)/14:1(11Z)/15:0/29:0) => CL(14:1(9Z)/14:1(11Z)/15:0/29:0) (the change is not specified)
11. CL(14:1(9Z)/14:1(11Z)/15:0/29:0) => 1-MLCL(0:0/16:0/16:0/16:0); catalysed by lipase Cldp1 (CENPK1137D_3078)
12. 1-MLCL(0:0/16:0/16:0/16:0) => 2-MLCL(16:0/16:0/16:0/0:0)
13. 2-MLCL(16:0/16:0/16:0/0:0) => 2-MLCL(16:0/16:0/16:0/0:0) (the change is not specified)
14. 2-MLCL(16:0/16:0/16:0/0:0) => CL(14:1(9Z)/14:1(11Z)/15:0/29:0); catalysed by transacylase Taz1p (CENPK1137D_1833)

Proteins:
Glycerol-3-phosphate O-acyltransferase 2 (GPT2, P36148); Glycerol-3-phosphate O-acyltransferase 1 (SCT1, P32784); acyl-CoA:lyso-phospholipid acyltransferase (ALE1, Q08548); Probable 1-acyl-sn-glycerol-3-phosphate acyltransferase (SLC1, P33333); Lipase 4 (TGL4, P36165); Lysophosphatidic acid:oleoyl-CoA acyltransferase 1 (LOA1, Q06508); Lipase 5 (TGL5, Q12043); CDP-diacylglycerol--glycerol-3-phosphate 3-phosphatidyltransferase (PGS1, P25578); Phosphatidate cytidylyltransferase, mitochondrial (TAM41, P53230); Phosphatidylglycerophosphatase GEP4, mitochondrial (GEP4, P38812); Protein UPS1, mitochondrial (UPS1, Q05776); Mitochondrial distribution and morphology protein 34 (MDM34, P53083); Phosphatidate cytidylyltransferase (CDS1, P38221); Mitochondrial distribution and morphology protein 35 (MDM35, O60200); Maintenance of mitochondrial morphology protein 1 (MMM1, P41800); Mitochondrial distribution and morphology protein 10 (MDM10, P18409); Mitochondrial distribution and morphology protein 12 (MDM12, Q92328); Cardiolipin synthase (CMP-forming) (CRD1, Q07560); lipase Cldp1 (CENPK1137D_3078, N1P9W4); transacylase Taz1p (CENPK1137D_1833, N1NWI7)

Metabolites:
(2E)-Hexadecenoyl-CoA; 1-MLCL(0:0/16:0/16:0/16:0); 1-palmitoylglycerol 3-phosphate; 2-MLCL(16:0/16:0/16:0/0:0); CDP-DG(14:1(9Z)/14:1(11Z)); CDP-DG(15:0/29:0); CL(14:1(9Z)/14:1(11Z)/15:0/29:0); Coenzyme A; Cytidine monophosphate; Cytidine triphosphate; Glycerol 3-phosphate; Glycerone phosphate; Hydrogen Ion; NADP; NADPH; PA(14:1(9Z)/14:1(11Z)); PG(16:0/16:0); PGP(16:0/16:0); Palmityl-CoA; Phosphate; Pyrophosphate; Water

References:
PMID 8196651, PMID 7961476, PMID 15210723, PMID 7476212, PMID 8789261, PMID 9169874, PMID 11544256, PMID 8196765, PMID 24374639, PMID 7608137, PMID 1332308, PMID 8972579, PMID 8203164